One subsystem of KBase model GCF_000013405.1, a genome-scale metabolic model of Syntrophus aciditrophicus SB: 20 reactions and 19 genes.
The model file names no subsystems; reactions are grouped by the subsystem or pathway that their identifiers have in BiGG, VMH, KEGG or MetaCyc, so a group may be only a fragment of its pathway.

1. Cob(1)alamin transport via ABC system, EC 3.6.3.33
   H2O [cytosol] + ATP [cytosol] + Cbl [extracellular space] → ADP [cytosol] + Phosphate [cytosol] + H+ [cytosol] + Cbl [cytosol]
   Genes: SYN_RS14490 and SYN_RS01135 and SYN_RS13055 and SYN_RS14495 and SYN_RS13060 and SYN_RS01120

2. D-glucosamine transport via PEP:Pyr PTS
   Phosphoenolpyruvate [cytosol] + GLUM [extracellular space] ⇌ Pyruvate [cytosol] + D-Glucosamine phosphate [cytosol]
   Genes: SYN_RS03170

3. D-fructose transport via PEP:Pyr PTS
   Phosphoenolpyruvate [cytosol] + D-Fructose [extracellular space] ⇌ Pyruvate [cytosol] + D-fructose-1-phosphate [cytosol]
   Genes: SYN_RS03170

4. mannitol transport via PEP:Pyr PTS
   Phosphoenolpyruvate [cytosol] + D-Mannitol [extracellular space] ⇌ Pyruvate [cytosol] + D-mannitol-1-phosphate [cytosol]
   Genes: SYN_RS03170

5. maltose transport via PEP:Pyr PTS
   Phosphoenolpyruvate [cytosol] + Maltose [extracellular space] ⇌ Pyruvate [cytosol] + maltose-6-phosphate [cytosol]
   Genes: SYN_RS03170

6. sucrose transport via PEP:Pyr PTS
   Phosphoenolpyruvate [cytosol] + Sucrose [extracellular space] ⇌ Pyruvate [cytosol] + 6-Phosphosucrose [cytosol]
   Genes: SYN_RS03170

7. Galactitol transport via PEP:Pyr PTS
   Phosphoenolpyruvate [cytosol] + Dulcose [extracellular space] ⇌ Pyruvate [cytosol] + Galactitol 1-phosphate [cytosol]
   Genes: SYN_RS03170

8. N-Acetyl-D-glucosamine transport via PEP:Pyr PTS
   Phosphoenolpyruvate [cytosol] + N-Acetyl-D-glucosamine [extracellular space] ⇌ Pyruvate [cytosol] + N-Acetyl-D-glucosamine 6-phosphate [cytosol]
   Genes: SYN_RS03170

9. arbutin transport via PEP:Pyr PTS
   Phosphoenolpyruvate [cytosol] + Ursin [extracellular space] ⇌ Pyruvate [cytosol] + Arbutin-6P [cytosol]
   Genes: SYN_RS03170

10. D-sorbitol transport via PEP:Pyr PTS
   Phosphoenolpyruvate [cytosol] + Sorbitol [extracellular space] ⇌ Pyruvate [cytosol] + Sorbitol 6-phosphate [cytosol]
   Genes: SYN_RS03170

11. D-mannose transport via PEP:Pyr PTS
   Phosphoenolpyruvate [cytosol] + D-Mannose [extracellular space] ⇌ Pyruvate [cytosol] + D-mannose-6-phosphate [cytosol]
   Genes: SYN_RS15205 and SYN_RS06270 and SYN_RS03170 and SYN_RS06280

12. D-glucose transport via PEP:Pyr PTS
   D-Glucose [extracellular space] + Phosphoenolpyruvate [cytosol] ⇌ Pyruvate [cytosol] + D-glucose-6-phosphate [cytosol]
   Genes: SYN_RS03170

13. trehalose transport via PEP:Pyr PTS
   Phosphoenolpyruvate [cytosol] + TRHL [extracellular space] ⇌ Pyruvate [cytosol] + Trehalose 6-phosphate [cytosol]
   Genes: SYN_RS03170

14. Na+/glutamate symport
   L-Glutamate [extracellular space] + Na+ [extracellular space] ⇌ L-Glutamate [cytosol] + Na+ [cytosol]
   Genes: SYN_RS01110

15. nonpolar-amino-acid-transporting ATPase, EC 3.6.3.22
   H2O [cytosol] + ATP [cytosol] + L-Leucine [extracellular space] → ADP [cytosol] + Phosphate [cytosol] + H+ [cytosol] + L-Leucine [cytosol]
   Genes: SYN_RS10990 or SYN_RS10970 or SYN_RS10980 or SYN_RS10985 or SYN_RS10975

16. ATP phosphohydrolase (taurine-importing), EC 3.6.3.36, 3.A.1.17.-
   H2O [cytosol] + ATP [cytosol] + Taurine [extracellular space] → ADP [cytosol] + Phosphate [cytosol] + H+ [cytosol] + Taurine [cytosol]
   Genes: SYN_RS13700

17. formate transport in via proton symport
   Formate [extracellular space] + H+ [extracellular space] ⇌ Formate [cytosol] + H+ [cytosol]
   Genes: SYN_RS11905

18. manganese transport in via proton symport, EC 2.A.55.-.-
   Mn2+ [extracellular space] + H+ [extracellular space] → Mn2+ [cytosol] + H+ [cytosol]
   Genes: SYN_RS10510

19. nonpolar-amino-acid-transporting ATPase, EC 3.6.3.22
   H2O [cytosol] + ATP [cytosol] + L-Isoleucine [extracellular space] → ADP [cytosol] + Phosphate [cytosol] + H+ [cytosol] + L-Isoleucine [cytosol]
   Genes: SYN_RS10990 or SYN_RS10970 or SYN_RS10980 or SYN_RS10985 or SYN_RS10975

20. nonpolar-amino-acid-transporting ATPase, EC 3.6.3.22
   H2O [cytosol] + ATP [cytosol] + L-Valine [extracellular space] → ADP [cytosol] + Phosphate [cytosol] + H+ [cytosol] + L-Valine [cytosol]
   Genes: SYN_RS10990 or SYN_RS10970 or SYN_RS10980 or SYN_RS10985 or SYN_RS10975

Subsystem: Transport, Inner Membrane